# Metabolic pathways - Lepisosteus oculatus (spotted gar) (part 2 of 14)
KEGG pathway loc01100
Organism: Lepisosteus oculatus (spotted gar) (Eukaryotes > Animals > Fishes > other Actinopterygii)
The steps and any description are KEGG's general ones. This genome's genes are matched to them by orthology.

## Citrate cycle (TCA cycle, Krebs cycle) (module M00009, complete in this genome)
(5) [Dihydrolipoyllysine-residue succinyltransferase] S-succinyldihydrolipoyllysine => Succinyl-CoA + Enzyme N6-(dihydrolipoyl)lysine. Succinyl-CoA + Enzyme N6-(dihydrolipoyl)lysine <=> CoA + [Dihydrolipoyllysine-residue succinyltransferase] S-succinyldihydrolipoyllysine (R02570, EC 2.3.1.61). Catalysed by 2-oxoglutarate dehydrogenase E2 component (dihydrolipoamide succinyltransferase): dlst (102687762).
(6) Enzyme N6-(dihydrolipoyl)lysine <=> Enzyme N6-(lipoyl)lysine. Enzyme N6-(dihydrolipoyl)lysine + NAD+ <=> Enzyme N6-(lipoyl)lysine + NADH + H+ (R07618, EC 1.8.1.4). Catalysed by dihydrolipoyl dehydrogenase: dldh (102692412).
(7) Succinyl-CoA <=> Succinate. GTP + Succinate + CoA <=> GDP + Orthophosphate + Succinyl-CoA (R00432, EC 6.2.1.4). Catalysed by succinyl-CoA synthetase alpha subunit: suclg1 (102690930); succinyl-CoA synthetase beta subunit: sucla2 (102696673), suclg2 (102697680). Alternatively: ITP + Succinate + CoA <=> IDP + Orthophosphate + Succinyl-CoA (R00727, EC 6.2.1.4). Catalysed by succinyl-CoA synthetase alpha subunit: suclg1; succinyl-CoA synthetase beta subunit: sucla2, suclg2.
(8) Succinate <=> Fumarate. Quinone + Succinate <=> Hydroquinone + Fumarate (R02164, EC 1.3.5.1). Catalysed by succinate dehydrogenase (ubiquinone) flavoprotein subunit: sdha (102689821); succinate dehydrogenase (ubiquinone) iron-sulfur subunit: sdhb (102684891); succinate dehydrogenase (ubiquinone) cytochrome b560 subunit: 102684697, sdhc (102689788); succinate dehydrogenase (ubiquinone) membrane anchor subunit: sdhdb (102691577).
(9) Fumarate <=> (S)-Malate. (S)-Malate <=> Fumarate + H2O (R01082, EC 4.2.1.2). Catalysed by fumarate hydratase, class II: fh (102696406).
(10) (S)-Malate <=> Oxaloacetate. (S)-Malate + NAD+ <=> Oxaloacetate + NADH + H+ (R00342, EC 1.1.1.37). Catalysed by malate dehydrogenase: mdh1ab (102697061); malate dehydrogenase: mdh2 (102688410).

## Pentose phosphate pathway (Pentose phosphate cycle) (module M00004, complete in this genome)
(1) beta-D-Glucose 6-phosphate <=> D-Glucono-1,5-lactone 6-phosphate. beta-D-Glucose 6-phosphate + NADP+ <=> D-Glucono-1,5-lactone 6-phosphate + NADPH + H+ (R02736, EC 1.1.1.363, 1.1.1.49). Catalysed by glucose-6-phosphate 1-dehydrogenase: g6pd (102683018); hexose-6-phosphate dehydrogenase: h6pd (102696021). Alternatively: beta-D-Glucose 6-phosphate + NAD+ <=> D-Glucono-1,5-lactone 6-phosphate + NADH + H+ (R10907, EC 1.1.1.363). Catalysed by glucose-6-phosphate 1-dehydrogenase: g6pd.
(2) D-Glucono-1,5-lactone 6-phosphate <=> 6-Phospho-D-gluconate. D-Glucono-1,5-lactone 6-phosphate + H2O <=> 6-Phospho-D-gluconate (R02035, EC 3.1.1.31). Catalysed by 6-phosphogluconolactonase: pgls (102697159); hexose-6-phosphate dehydrogenase: h6pd.
(3) 6-Phospho-D-gluconate <=> D-Ribulose 5-phosphate. 6-Phospho-D-gluconate + NADP+ <=> D-Ribulose 5-phosphate + CO2 + NADPH + H+ (R01528, EC 1.1.1.44). Catalysed by 6-phosphogluconate dehydrogenase: pgd (102694256). Alternatively: 6-Phospho-D-gluconate + NAD+ <=> D-Ribulose 5-phosphate + CO2 + NADH + H+ (R10221, EC 1.1.1.343). Catalysed by 6-phosphogluconate dehydrogenase: pgd.
(4) D-Ribulose 5-phosphate <=> D-Xylulose 5-phosphate (R01529, EC 5.1.3.1). Catalysed by ribulose-phosphate 3-epimerase: rpe (102698639).
(5) From the product of step 3: D-Ribulose 5-phosphate <=> D-Ribose 5-phosphate. D-Ribose 5-phosphate <=> D-Ribulose 5-phosphate (R01056, EC 5.3.1.6). Catalysed by ribose 5-phosphate isomerase A: rpia (102689108).
(6) D-Ribose 5-phosphate + D-Xylulose 5-phosphate <=> Sedoheptulose 7-phosphate + D-Glyceraldehyde 3-phosphate. Sedoheptulose 7-phosphate + D-Glyceraldehyde 3-phosphate <=> D-Ribose 5-phosphate + D-Xylulose 5-phosphate (R01641, EC 2.2.1.1). Catalysed by transketolase: tkta (102693887), tktb (102696691).
(7) Sedoheptulose 7-phosphate + D-Glyceraldehyde 3-phosphate <=> D-Erythrose 4-phosphate + D-Fructose 6-phosphate (R08575, EC 2.2.1.2). Catalysed by transaldolase: taldo1 (102693532).
(8) D-Erythrose 4-phosphate + D-Xylulose 5-phosphate <=> D-Fructose 6-phosphate + D-Glyceraldehyde 3-phosphate. D-Fructose 6-phosphate + D-Glyceraldehyde 3-phosphate <=> D-Erythrose 4-phosphate + D-Xylulose 5-phosphate (R01067, EC 2.2.1.1). Catalysed by transketolase: tkta, tktb.
(9) D-Fructose 6-phosphate <=> alpha-D-Glucose 6-phosphate. alpha-D-Glucose 6-phosphate <=> D-Fructose 6-phosphate (R13199, EC 5.3.1.9). Catalysed by glucose-6-phosphate isomerase: gpib (102692516).
(10) alpha-D-Glucose 6-phosphate <=> beta-D-Glucose 6-phosphate (R02739, EC 5.3.1.9). Catalysed by glucose-6-phosphate isomerase: gpib.

## Glycolysis (Embden-Meyerhof pathway), glucose => pyruvate (module M00001, complete in this genome)
(1) alpha-D-Glucose <=> alpha-D-Glucose 6-phosphate. ATP + alpha-D-Glucose <=> ADP + alpha-D-Glucose 6-phosphate (R01786, EC 2.7.1.1, 2.7.1.2). Catalysed by hexokinase: hk3 (102687490), hkdc1 (102687955), hk1 (102695978), hk2 (102698058); glucokinase: gck (102694132). Alternatively: alpha-D-Glucose + ADP <=> alpha-D-Glucose 6-phosphate + AMP (R09085, EC 2.7.1.147). Catalysed by ADP-dependent glucokinase: adpgk (102687542), adpgk2 (102692797).
(2) alpha-D-Glucose 6-phosphate <=> D-Fructose 6-phosphate. Reaction R13199 (gpib), as in step 9 of module M00004.
(3) D-Fructose 6-phosphate <=> D-Fructose 1,6-bisphosphate. ATP + D-Fructose 6-phosphate <=> ADP + D-Fructose 1,6-bisphosphate (R00756, EC 2.7.1.11). Catalysed by 6-phosphofructokinase 1: pfklb (102684348), pfkmb (102697353), pfkpb (102697894).
(4) D-Fructose 1,6-bisphosphate <=> Glycerone phosphate + D-Glyceraldehyde 3-phosphate (R01068, EC 4.1.2.13). Catalysed by fructose-bisphosphate aldolase, class I: aldob (102690209), aldoc (102690563).
(5) Glycerone phosphate <=> D-Glyceraldehyde 3-phosphate. D-Glyceraldehyde 3-phosphate <=> Glycerone phosphate (R01015, EC 5.3.1.1). Catalysed by triosephosphate isomerase (TIM): tpi1b (102699258).
(6) D-Glyceraldehyde 3-phosphate <=> 3-Phospho-D-glyceroyl phosphate. D-Glyceraldehyde 3-phosphate + Orthophosphate + NAD+ <=> 3-Phospho-D-glyceroyl phosphate + NADH + H+ (R01061, EC 1.2.1.12). Catalysed by glyceraldehyde 3-phosphate dehydrogenase (phosphorylating): gapdh (102697075); glyceraldehyde-3-phosphate dehydrogenase (phosphorylating), spermatogenic: gapdhs (102697329).
(7) 3-Phospho-D-glyceroyl phosphate <=> 3-Phospho-D-glycerate. ATP + 3-Phospho-D-glycerate <=> ADP + 3-Phospho-D-glyceroyl phosphate (R01512, EC 2.7.2.3). Catalysed by phosphoglycerate kinase: pgk1 (102693017).
(8) 3-Phospho-D-glycerate <=> 2-Phospho-D-glycerate. 2-Phospho-D-glycerate <=> 3-Phospho-D-glycerate (R01518, EC 5.4.2.11). Catalysed by 2,3-bisphosphoglycerate-dependent phosphoglycerate mutase: pgam2 (102682955); bisphosphoglycerate/phosphoglycerate mutase: bpgm (102690514).
(9) 2-Phospho-D-glycerate <=> Phosphoenolpyruvate. 2-Phospho-D-glycerate <=> Phosphoenolpyruvate + H2O (R00658, EC 4.2.1.11). Catalysed by enolase 1/2/3: eno1a (102691514), eno3 (102697601), 102698052; enolase 4: eno4 (102691796).
(10) Phosphoenolpyruvate <=> Pyruvate. ATP + Pyruvate <=> ADP + Phosphoenolpyruvate (R00200, EC 2.7.1.40). Catalysed by pyruvate kinase: pklr (102683353), pkma (102698537).

## O-glycan biosynthesis, mannose type (core M3) (module M00872, complete in this genome)
(1) Dolichyl phosphate D-mannose + [Protein]-L-serine <=> (Man)1 (Ser/Thr)1. Dolichyl phosphate D-mannose + [Protein]-L-serine <=> Dolichyl phosphate + G13027 (R07620, EC 2.4.1.109). Catalysed by dolichyl-phosphate-mannose-protein mannosyltransferase: pomt2 (102688977), pomt1 (102696414).
(2) (Man)1 (Ser/Thr)1 <=> (GlcNAc)1 (Man)1 (Ser/Thr)1. UDP-N-acetyl-D-glucosamine + G13027 <=> UDP + G13087 (R11407, EC 2.4.1.312). Catalysed by protein O-mannose beta-1,4-N-acetylglucosaminyltransferase: pomgnt2 (102697824).
(3) (GlcNAc)1 (Man)1 (Ser/Thr)1 <=> O-mannose core M3. G13087 + UDP-N-acetyl-D-galactosamine <=> O-mannose core M3 + UDP (R12292, EC 2.4.1.313). Catalysed by beta-1,3-N-acetylgalactosaminyltransferase 2: b3galnt2 (102691105).
(4) O-mannose core M3 <=> Phospho-core M3. O-mannose core M3 + ATP <=> Phospho-core M3 + ADP (R12293, EC 2.7.1.183). Catalysed by glycoprotein-mannosyl O6-kinase: pomk (102694538).
(5) New starting compound: CTP + D-Ribitol 5-phosphate <=> CDP-ribitol. CTP + D-Ribitol 5-phosphate <=> Diphosphate + CDP-ribitol (R02921, EC 2.7.7.40). Catalysed by D-ribitol-5-phosphate cytidylyltransferase: crppa (102693365).
(6) CDP-ribitol + Phospho-core M3 <=> (GalNAc)1 (GlcNAc)1 (Man)1 (Rib-ol)1 (P)2 (Ser/Thr)1. Phospho-core M3 + CDP-ribitol <=> G13093 + CMP (R12294, EC 2.7.8.-). Catalysed by fukutin: fktn (102688144).
(7) (GalNAc)1 (GlcNAc)1 (Man)1 (Rib-ol)1 (P)2 (Ser/Thr)1 <=> (GalNAc)1 (GlcNAc)1 (Man)1 (Rib-ol)2 (P)3 (Ser/Thr)1. G13093 + CDP-ribitol <=> G13094 + CMP (R12295, EC 2.7.8.-). Catalysed by fukutin-related protein: fkrp (102690461).
(8) (GalNAc)1 (GlcNAc)1 (Man)1 (Rib-ol)2 (P)3 (Ser/Thr)1 <=> (GalNAc)1 (GlcNAc)1 (Man)1 (Rib-ol)2 (Xyl)1 (P)3 (Ser/Thr)1. UDP-D-xylose + G13094 <=> UDP + G13095 (R12244, EC 2.4.2.61). Catalysed by alpha-dystroglycan beta1,4-xylosyltransferase: rxylt1 (102687159).
(9) (GalNAc)1 (GlcNAc)1 (Man)1 (Rib-ol)2 (Xyl)1 (P)3 (Ser/Thr)1 <=> (GalNAc)1 (GlcA)1 (GlcNAc)1 (Man)1 (Rib-ol)2 (Xyl)1 (P)3 (Ser/Thr)1. G13095 + UDP-D-glucuronate <=> G13096 + UDP (R12296, EC 2.4.1.-). Catalysed by beta-1,4-glucuronyltransferase 1: b4gat1 (102694260).
(10) (GalNAc)1 (GlcA)1 (GlcNAc)1 (Man)1 (Rib-ol)2 (Xyl)1 (P)3 (Ser/Thr)1 <=> (GalNAc)1 (GlcA)1 (GlcNAc)1 (Man)1 (Rib-ol)2 (Xyl)2 (P)3 (Ser/Thr)1. G13096 + UDP-D-xylose <=> G13097 + UDP (R12297, EC 2.4.2.-). Catalysed by glycosyltransferase-like protein LARGE: large2 (102687398), large1 (102693502).
(11) (GalNAc)1 (GlcA)1 (GlcNAc)1 (Man)1 (Rib-ol)2 (Xyl)2 (P)3 (Ser/Thr)1 <=> (GalNAc)1 (GlcA)2 (GlcNAc)1 (Man)1 (Rib-ol)2 (Xyl)2 (P)3 (Ser/Thr)1. G13097 + UDP-D-glucuronate <=> G13098 + UDP (R12298, EC 2.4.1.-). Catalysed by glycosyltransferase-like protein LARGE: large2, large1.

## De novo purine biosynthesis, PRPP + glutamine => IMP (module M00048, complete in this genome)
(1) 5-Phospho-alpha-D-ribose 1-diphosphate + L-Glutamine <=> 5-Phosphoribosylamine. 5-Phosphoribosylamine + Diphosphate + L-Glutamate <=> L-Glutamine + 5-Phospho-alpha-D-ribose 1-diphosphate + H2O (R01072, EC 2.4.2.14). Catalysed by amidophosphoribosyltransferase: ppat (102685313).
(2) 5-Phosphoribosylamine <=> 5'-Phosphoribosylglycinamide. ATP + 5-Phosphoribosylamine + Glycine <=> ADP + Orthophosphate + 5'-Phosphoribosylglycinamide (R04144, EC 6.3.4.13). Catalysed by phosphoribosylamine--glycine ligase / phosphoribosylglycinamide formyltransferase / phosphoribosylformylglycinamidine cyclo-ligase: gart (102689420).
(3) 5'-Phosphoribosylglycinamide <=> 5'-Phosphoribosyl-N-formylglycinamide. 10-Formyltetrahydrofolate + 5'-Phosphoribosylglycinamide <=> Tetrahydrofolate + 5'-Phosphoribosyl-N-formylglycinamide (R04325, EC 2.1.2.2). Catalysed by phosphoribosylamine--glycine ligase / phosphoribosylglycinamide formyltransferase / phosphoribosylformylglycinamidine cyclo-ligase: gart.
(4) 5'-Phosphoribosyl-N-formylglycinamide <=> 2-(Formamido)-N1-(5'-phosphoribosyl)acetamidine. ATP + 5'-Phosphoribosyl-N-formylglycinamide + L-Glutamine + H2O <=> ADP + Orthophosphate + 2-(Formamido)-N1-(5'-phosphoribosyl)acetamidine + L-Glutamate (R04463, EC 6.3.5.3). Catalysed by phosphoribosylformylglycinamidine synthase: pfas (102684660).
(5) 2-(Formamido)-N1-(5'-phosphoribosyl)acetamidine <=> Aminoimidazole ribotide. ATP + 2-(Formamido)-N1-(5'-phosphoribosyl)acetamidine <=> ADP + Orthophosphate + Aminoimidazole ribotide (R04208, EC 6.3.3.1). Catalysed by phosphoribosylamine--glycine ligase / phosphoribosylglycinamide formyltransferase / phosphoribosylformylglycinamidine cyclo-ligase: gart.
(6) Aminoimidazole ribotide <=> 5-Carboxyamino-1-(5-phospho-D-ribosyl)imidazole. Reaction R07404. No gene is listed for this step.
(7) 5-Carboxyamino-1-(5-phospho-D-ribosyl)imidazole <=> 1-(5-Phospho-D-ribosyl)-5-amino-4-imidazolecarboxylate. Reaction R07405. No gene is listed for this step.
* Alternative to steps 6-7: Aminoimidazole ribotide <=> 1-(5-Phospho-D-ribosyl)-5-amino-4-imidazolecarboxylate. 1-(5-Phospho-D-ribosyl)-5-amino-4-imidazolecarboxylate <=> Aminoimidazole ribotide + CO2 (R04209, EC 4.1.1.21). Catalysed by phosphoribosylaminoimidazole carboxylase / phosphoribosylaminoimidazole-succinocarboxamide synthase: paics (102695780), 107077190.
(8) 1-(5-Phospho-D-ribosyl)-5-amino-4-imidazolecarboxylate <=> 1-(5'-Phosphoribosyl)-5-amino-4-(N-succinocarboxamide)-imidazole. ATP + 1-(5-Phospho-D-ribosyl)-5-amino-4-imidazolecarboxylate + L-Aspartate <=> ADP + Orthophosphate + 1-(5'-Phosphoribosyl)-5-amino-4-(N-succinocarboxamide)-imidazole (R04591, EC 6.3.2.6). Catalysed by phosphoribosylaminoimidazole carboxylase / phosphoribosylaminoimidazole-succinocarboxamide synthase: paics, 107077190.
(9) 1-(5'-Phosphoribosyl)-5-amino-4-(N-succinocarboxamide)-imidazole <=> 1-(5'-Phosphoribosyl)-5-amino-4-imidazolecarboxamide. 1-(5'-Phosphoribosyl)-5-amino-4-(N-succinocarboxamide)-imidazole <=> Fumarate + 1-(5'-Phosphoribosyl)-5-amino-4-imidazolecarboxamide (R04559, EC 4.3.2.2). Catalysed by adenylosuccinate lyase: adsl (102692965).
(10) 1-(5'-Phosphoribosyl)-5-amino-4-imidazolecarboxamide <=> 1-(5'-Phosphoribosyl)-5-formamido-4-imidazolecarboxamide. 10-Formyltetrahydrofolate + 1-(5'-Phosphoribosyl)-5-amino-4-imidazolecarboxamide <=> Tetrahydrofolate + 1-(5'-Phosphoribosyl)-5-formamido-4-imidazolecarboxamide (R04560, EC 2.1.2.3). Catalysed by phosphoribosylaminoimidazolecarboxamide formyltransferase / IMP cyclohydrolase: atic (102686022).
(11) 1-(5'-Phosphoribosyl)-5-formamido-4-imidazolecarboxamide <=> IMP. IMP + H2O <=> 1-(5'-Phosphoribosyl)-5-formamido-4-imidazolecarboxamide (R01127, EC 3.5.4.10). Catalysed by phosphoribosylaminoimidazolecarboxamide formyltransferase / IMP cyclohydrolase: atic.

## Lysine degradation, lysine => saccharopine => acetoacetyl-CoA (module M00032, complete in this genome)
(1) L-Lysine <=> N6-(L-1,3-Dicarboxypropyl)-L-lysine. N6-(L-1,3-Dicarboxypropyl)-L-lysine + NADP+ + H2O <=> L-Lysine + 2-Oxoglutarate + NADPH + H+ (R00716, EC 1.5.1.8). Catalysed by alpha-aminoadipic semialdehyde synthase: aass (102692209).
(2) N6-(L-1,3-Dicarboxypropyl)-L-lysine <=> L-2-Aminoadipate 6-semialdehyde. N6-(L-1,3-Dicarboxypropyl)-L-lysine + NAD+ + H2O <=> L-Glutamate + L-2-Aminoadipate 6-semialdehyde + NADH + H+ (R02313, EC 1.5.1.9). Catalysed by alpha-aminoadipic semialdehyde synthase: aass.
(3) L-2-Aminoadipate 6-semialdehyde <=> L-2-Aminoadipate. L-2-Aminoadipate 6-semialdehyde + NAD+ + H2O <=> L-2-Aminoadipate + NADH + H+ (R03102, EC 1.2.1.31). Catalysed by aldehyde dehydrogenase family 7 member A1: aldh7a1 (102696035). Alternatively: L-2-Aminoadipate 6-semialdehyde + NADP+ + H2O <=> L-2-Aminoadipate + NADPH + H+ (R03103, EC 1.2.1.31). Catalysed by aldehyde dehydrogenase family 7 member A1: aldh7a1.
(4) L-2-Aminoadipate <=> 2-Oxoadipate. L-2-Aminoadipate + 2-Oxoglutarate <=> 2-Oxoadipate + L-Glutamate (R01939, EC 2.6.1.39). Catalysed by kynurenine/2-aminoadipate aminotransferase: aadat (102688235).
(5) 2-Oxoadipate + Enzyme N6-(lipoyl)lysine => [Dihydrolipoyllysine-residue succinyltransferase] S-glutaryldihydrolipoyllysine. 2-Oxoadipate + Enzyme N6-(lipoyl)lysine <=> [Dihydrolipoyllysine-residue succinyltransferase] S-glutaryldihydrolipoyllysine + CO2 (R01940, EC 1.2.4.-). Catalysed by 2-oxoadipate dehydrogenase E1 component: dhtkd1 (102690271). Alternatively: 2-Oxoadipate + Thiamin diphosphate <=> 4-Carboxy-1-hydroxybutyryl-ThPP + CO2 (R13166, EC 1.2.4.-). Catalysed by 2-oxoadipate dehydrogenase E1 component: dhtkd1. Then: 4-Carboxy-1-hydroxybutyryl-ThPP + Enzyme N6-(lipoyl)lysine <=> [Dihydrolipoyllysine-residue succinyltransferase] S-glutaryldihydrolipoyllysine + Thiamin diphosphate (R13167, EC 1.2.4.-). Catalysed by 2-oxoadipate dehydrogenase E1 component: dhtkd1.
(6) [Dihydrolipoyllysine-residue succinyltransferase] S-glutaryldihydrolipoyllysine => Glutaryl-CoA. Glutaryl-CoA + Enzyme N6-(dihydrolipoyl)lysine <=> CoA + [Dihydrolipoyllysine-residue succinyltransferase] S-glutaryldihydrolipoyllysine (R02571, EC 2.3.1.61). Catalysed by 2-oxoglutarate dehydrogenase E2 component (dihydrolipoamide succinyltransferase): dlst.
* Alternative to steps 5-6: 2-Oxoadipate <=> Glutaryl-CoA. 2-Oxoadipate + CoA + NAD+ <=> Glutaryl-CoA + CO2 + NADH + H+ (R01933, EC 1.2.1.-). Catalysed by dihydrolipoyl dehydrogenase: dldh; 2-oxoglutarate dehydrogenase E2 component (dihydrolipoamide succinyltransferase): dlst; 2-oxoadipate dehydrogenase E1 component: dhtkd1.
(7) New starting compound: Enzyme N6-(dihydrolipoyl)lysine <=> Enzyme N6-(lipoyl)lysine. Reaction R07618 (dldh), as in step 6 of module M00009.
(8) From the product of step 6: Glutaryl-CoA <=> Crotonoyl-CoA. Glutaryl-CoA + Electron-transferring flavoprotein <=> Crotonoyl-CoA + Reduced electron-transferring flavoprotein + CO2 (R02488, EC 1.3.8.6). Catalysed by glutaryl-CoA dehydrogenase: gcdha (102695391).
(9) Crotonoyl-CoA <=> (S)-3-Hydroxybutanoyl-CoA. Reaction R03026 (echs1, ehhadh, hadha), as in step 26 of module M00087.
(10) (S)-3-Hydroxybutanoyl-CoA <=> Acetoacetyl-CoA. Reaction R01975 (hadh, ehhadh), as in step 27 of module M00087.

## Leucine degradation, leucine => acetoacetate + acetyl-CoA (module M00036, complete in this genome)
(1) L-Leucine <=> 4-Methyl-2-oxopentanoate. L-Leucine + 2-Oxoglutarate <=> 4-Methyl-2-oxopentanoate + L-Glutamate (R01090, EC 2.6.1.42). Catalysed by branched-chain amino acid aminotransferase: bcat1 (102684535).
(2) 4-Methyl-2-oxopentanoate + Enzyme N6-(lipoyl)lysine => [Dihydrolipoyllysine-residue (2-methylpropanoyl)transferase] S-(3-methylbutanoyl)dihydrolipoyllysine. 4-Methyl-2-oxopentanoate + Thiamin diphosphate <=> 3-Methyl-1-hydroxybutyl-ThPP + CO2 (R07601, EC 1.2.4.4). Catalysed by 2-oxoisovalerate dehydrogenase E1 component subunit alpha: bckdha (102688350); 2-oxoisovalerate dehydrogenase E1 component subunit beta: bckdhb (102690048). Then: 3-Methyl-1-hydroxybutyl-ThPP + Enzyme N6-(lipoyl)lysine <=> [Dihydrolipoyllysine-residue (2-methylpropanoyl)transferase] S-(3-methylbutanoyl)dihydrolipoyllysine + Thiamin diphosphate (R07602, EC 1.2.4.4). Catalysed by 2-oxoisovalerate dehydrogenase E1 component subunit alpha: bckdha; 2-oxoisovalerate dehydrogenase E1 component subunit beta: bckdhb.
(3) [Dihydrolipoyllysine-residue (2-methylpropanoyl)transferase] S-(3-methylbutanoyl)dihydrolipoyllysine <=> 3-Methylbutanoyl-CoA + Enzyme N6-(dihydrolipoyl)lysine. 3-Methylbutanoyl-CoA + Enzyme N6-(dihydrolipoyl)lysine <=> CoA + [Dihydrolipoyllysine-residue (2-methylpropanoyl)transferase] S-(3-methylbutanoyl)dihydrolipoyllysine (R04097, EC 2.3.1.168). Catalysed by 2-oxoisovalerate dehydrogenase E2 component (dihydrolipoyl transacylase): dbt (102683488).
(4) Enzyme N6-(dihydrolipoyl)lysine <=> Enzyme N6-(lipoyl)lysine. Reaction R07618 (dldh), as in step 6 of module M00009.
(5) From the product of step 3: 3-Methylbutanoyl-CoA <=> 3-Methylcrotonyl-CoA. 3-Methylbutanoyl-CoA + FAD <=> 3-Methylcrotonyl-CoA + FADH2 (R04095, EC 1.3.8.4, 1.3.8.7). Catalysed by acyl-CoA dehydrogenase: acadm; isovaleryl-CoA dehydrogenase: ivd (102695825).
(6) 3-Methylcrotonyl-CoA <=> 3-Methylglutaconyl-CoA. ATP + 3-Methylcrotonyl-CoA + HCO3- <=> ADP + Orthophosphate + 3-Methylglutaconyl-CoA (R04138, EC 6.4.1.4). Catalysed by 3-methylcrotonyl-CoA carboxylase alpha subunit: mccc1 (102694891); 3-methylcrotonyl-CoA carboxylase beta subunit: 102690218, mccc2 (102694788).
(7) 3-Methylglutaconyl-CoA <=> (S)-3-Hydroxy-3-methylglutaryl-CoA. (S)-3-Hydroxy-3-methylglutaryl-CoA <=> 3-Methylglutaconyl-CoA + H2O (R02085, EC 4.2.1.18). Catalysed by methylglutaconyl-CoA hydratase: auh (102694070).
(8) (S)-3-Hydroxy-3-methylglutaryl-CoA <=> Acetoacetate. (S)-3-Hydroxy-3-methylglutaryl-CoA <=> Acetyl-CoA + Acetoacetate (R01360, EC 4.1.3.4). Catalysed by hydroxymethylglutaryl-CoA lyase: hmgcl (102684845), hmgcll1 (102687299).

## GPI-anchor biosynthesis, core oligosaccharide (module M00065, complete in this genome)
(1) 1-Phosphatidyl-D-myo-inositol <=> (GlcNAc)1 (Ino-P)1. UDP-N-acetyl-D-glucosamine + 1-Phosphatidyl-D-myo-inositol <=> UDP + G00143 (R05916, EC 2.4.1.198). Catalysed by phosphatidylinositol N-acetylglucosaminyltransferase subunit A: piga (102691440); phosphatidylinositol N-acetylglucosaminyltransferase subunit H: pigh (102687154); phosphatidylinositol N-acetylglucosaminyltransferase subunit C: pigc (102682444); phosphatidylinositol N-acetylglucosaminyltransferase subunit Q: pigq (102688114); phosphatidylinositol N-acetylglucosaminyltransferase subunit P: pigp (102689916); dolichol phosphate-mannose biosynthesis regulatory protein: dpm2 (102683069); phosphatidylinositol N-acetylglucosaminyltransferase subunit Y: pigy (102693124).
(2) (GlcNAc)1 (Ino-P)1 <=> (GlcN)1 (Ino-P)1. G00143 + H2O <=> G00144 + Acetate (R05917, EC 3.5.1.89). Catalysed by N-acetylglucosaminylphosphatidylinositol deacetylase: pigl (102692169).
(3) (GlcN)1 (Ino-P)1 <=> (GlcN)1 (Ino(acyl)-P)1. G00144 + Palmitoyl-CoA <=> G00145 + CoA (R05918, EC 2.3.-.-). Catalysed by glucosaminylphosphatidylinositol acyltransferase: pigw (102693852).
(4) (GlcN)1 (Ino(acyl)-P)1 <=> (GlcN)1 (Ino(acyl)-P)1 (Man)1. Dolichyl phosphate D-mannose + G00145 <=> Dolichyl phosphate + G00146 (R05919, EC 2.4.1.-). Catalysed by GPI mannosyltransferase 1 subunit M: pigm (102694952); GPI mannosyltransferase 1 subunit X: pigx (102683337).
(5) (GlcN)1 (Ino(acyl)-P)1 (Man)1 <=> (GlcN)1 (Ino(acyl)-P)1 (Man)2. G00146 + Dolichyl phosphate D-mannose <=> G13128 + Dolichyl phosphate (R12350, EC 2.4.1.-). Catalysed by GPI mannosyltransferase 2: pigv (102697882).
(6) (GlcN)1 (Ino(acyl)-P)1 (Man)2 <=> (GlcN)1 (Ino(acyl)-P)1 (Man)2 (EtN)1 (P)1. G13128 + Phosphatidylethanolamine <=> G00148 + 1,2-Diacyl-sn-glycerol (R12351, EC 2.7.-.-). Catalysed by GPI ethanolamine phosphate transferase 1: pign (107078308).
(7) (GlcN)1 (Ino(acyl)-P)1 (Man)2 (EtN)1 (P)1 <=> (GlcN)1 (Ino(acyl)-P)1 (Man)3 (EtN)1 (P)1. Dolichyl phosphate D-mannose + G00148 <=> Dolichyl phosphate + G00149 (R05922, EC 2.4.1.-). Catalysed by GPI mannosyltransferase 3: pigb (102698882).
(8) (GlcN)1 (Ino(acyl)-P)1 (Man)3 (EtN)1 (P)1 <=> (GlcN)1 (Ino(acyl)-P)1 (Man)3 (EtN)2 (P)2. Phosphatidylethanolamine + G00149 <=> 1,2-Diacyl-sn-glycerol + G13044 (R08107, EC 2.7.-.-). Catalysed by GPI ethanolamine phosphate transferase 2/3 subunit F: pigf (102694172); GPI ethanolamine phosphate transferase 3 subunit O: pigo (102697790).
(9) (GlcN)1 (Ino(acyl)-P)1 (Man)3 (EtN)2 (P)2 <=> (GlcN)1 (Ino(acyl)-P)1 (Man)3 (EtN)3 (P)3. Phosphatidylethanolamine + G13044 <=> 1,2-Diacyl-sn-glycerol + G13152 (R12702, EC 2.7.-.-). Catalysed by GPI ethanolamine phosphate transferase 2/3 subunit F: pigf; ethanolamine phosphate transferase 2 subunit G: pigg (102695326).

## Gluconeogenesis, oxaloacetate => fructose-6P (module M00003, complete in this genome)
(1) Oxaloacetate <=> Phosphoenolpyruvate. GTP + Oxaloacetate <=> GDP + Phosphoenolpyruvate + CO2 (R00431, EC 4.1.1.32). Catalysed by phosphoenolpyruvate carboxykinase (GTP): pck1 (102694774). Alternatively: ITP + Oxaloacetate <=> IDP + Phosphoenolpyruvate + CO2 (R00726, EC 4.1.1.32). Catalysed by phosphoenolpyruvate carboxykinase (GTP): pck1.
(2) Phosphoenolpyruvate <=> 2-Phospho-D-glycerate. Reaction R00658 (eno1a, eno3, 102698052, eno4), as in step 9 of module M00001.
(3) 2-Phospho-D-glycerate <=> 3-Phospho-D-glycerate. Reaction R01518 (pgam2, bpgm), as in step 8 of module M00001.
(4) 3-Phospho-D-glycerate <=> 3-Phospho-D-glyceroyl phosphate. Reaction R01512 (pgk1), as in step 7 of module M00001.
(5) 3-Phospho-D-glyceroyl phosphate <=> D-Glyceraldehyde 3-phosphate. Reaction R01061 (gapdh, gapdhs), as in step 6 of module M00001.
(6) D-Glyceraldehyde 3-phosphate <=> Glycerone phosphate. Reaction R01015 (tpi1b), as in step 5 of module M00001.
(7) Glycerone phosphate + D-Glyceraldehyde 3-phosphate <=> D-Fructose 1,6-bisphosphate. Reaction R01068 (aldob, aldoc), as in step 4 of module M00001.
(8) D-Fructose 1,6-bisphosphate <=> D-Fructose 6-phosphate. D-Fructose 1,6-bisphosphate + H2O <=> D-Fructose 6-phosphate + Orthophosphate (R00762, EC 3.1.3.11). Catalysed by fructose-1,6-bisphosphatase I: 102682959, 102683163.

## N-glycan biosynthesis, complex type (module M00075, complete in this genome)
(1) (GlcNAc)3 (Man)5 (Asn)1 <=> (GlcNAc)3 (Man)3 (Asn)1. G00013 + 2 H2O <=> G00014 + 2 alpha-D-Mannose (R05984, EC 3.2.1.114). Catalysed by alpha-mannosidase II: man2a2 (102691193), man2a1 (102696037).
(2) (GlcNAc)3 (Man)3 (Asn)1 <=> (GlcNAc)4 (Man)3 (Asn)1. UDP-N-acetyl-D-glucosamine + G00014 <=> UDP + G00015 (R05985, EC 2.4.1.143). Catalysed by alpha-1,6-mannosyl-glycoprotein beta-1,2-N-acetylglucosaminyltransferase: 102691853, mgat2 (102696707).
(3) (GlcNAc)4 (Man)3 (Asn)1 <=> (GlcNAc)5 (Man)3 (Asn)1. UDP-N-acetyl-D-glucosamine + G00015 <=> UDP + G00019 (R05986, EC 2.4.1.144). Catalysed by beta-1,4-mannosyl-glycoprotein beta-1,4-N-acetylglucosaminyltransferase: mgat3b (102688728).
(4) From the product of step 2: (GlcNAc)4 (Man)3 (Asn)1 <=> (GlcNAc)5 (Man)3 (Asn)1. UDP-N-acetyl-D-glucosamine + G00015 <=> UDP + G00020 (R05987, EC 2.4.1.145). Catalysed by alpha-1,3-mannosylglycoprotein beta-1,4-N-acetylglucosaminyltransferase A/B: mgat4a (102691838), mgat4d (102696962), mgat4b (102699023).
(5) (GlcNAc)5 (Man)3 (Asn)1 <=> (GlcNAc)6 (Man)3 (Asn)1. UDP-N-acetyl-D-glucosamine + G00020 <=> UDP + G00021 (R05991, EC 2.4.1.155). Catalysed by alpha-1,3(6)-mannosylglycoprotein beta-1,6-N-acetyl-glucosaminyltransferase: mgat5 (102687035); mannosyl alpha-1,6-glycoprotein beta-1,6-N-acetyl-glucosaminyltransferase, isozyme B: mgat5b (102697822).
(6) (GlcNAc)6 (Man)3 (Asn)1 <=> (GlcNAc)7 (Man)3 (Asn)1. UDP-N-acetyl-D-glucosamine + G00021 <=> UDP + G00022 (R05992, EC 2.4.1.201). Catalysed by alpha-1,3-mannosylglycoprotein beta-1,4-N-acetylglucosaminyltransferase C: mgat4c (102687023), 102690465.
(7) From the product of step 2: (GlcNAc)4 (Man)3 (Asn)1 <=> Core fucose. GDP-L-fucose + G00015 <=> GDP + Core fucose (R05988, EC 2.4.1.68). Catalysed by glycoprotein 6-alpha-L-fucosyltransferase: fut8 (102695396).
(8) Core fucose <=> (Gal)2 (GlcNAc)4 (LFuc)1 (Man)3 (Asn)1. 2 UDP-D-galactose + Core fucose <=> 2 UDP + G00017 (R05989, EC 2.4.1.38). Catalysed by beta-1,4-galactosyltransferase 1: 102691443, b4galt1 (107077118); beta-1,4-galactosyltransferase 2: b4galt2 (102695017); beta-1,4-galactosyltransferase 3: 102682343, 102692803, b4galt3 (102696232).
(9) (Gal)2 (GlcNAc)4 (LFuc)1 (Man)3 (Asn)1 <=> DS 3. 2 CMP-N-acetylneuraminate + G00017 <=> 2 CMP + DS 3 (R05990, EC 2.4.3.1). Catalysed by beta-galactoside alpha-2,6-sialyltransferase (sialyltransferase 1): st6gal1 (102691434), st6gal1 (102695769).

## Adenine ribonucleotide degradation, AMP => Urate (module M00958, complete in this genome)
(1) AMP <=> IMP. AMP + H2O <=> IMP + Ammonia (R00181, EC 3.5.4.6). Catalysed by AMP deaminase: ampd1 (102687414), ampd2b (102690792), ampd3 (102692316).
(2) IMP <=> Inosine. IMP + H2O <=> Inosine + Orthophosphate (R01126, EC 3.1.3.5). Catalysed by 5'-nucleotidase: nt5c2b (102683722), nt5c1ba (102685429), nt5c1a (102687080), nt5m (102691152), 102691251, 102692060, nt5c2l1 (102698461); 5'-nucleotidase: nt5e (102687264).
(3) From the substrate of step 1: AMP <=> Adenosine. AMP + H2O <=> Adenosine + Orthophosphate (R00183, EC 3.1.3.5). Catalysed by 5'-nucleotidase: nt5c2b, nt5c1ba, nt5c1a, nt5m, 102691251, 102692060, nt5c2l1; 5'-nucleotidase: nt5e.
(4) Adenosine <=> Inosine. Adenosine + H2O <=> Inosine + Ammonia (R01560, EC 3.5.4.4). Catalysed by adenosine deaminase: ada (102689495); purine-nucleoside/S-methyl-5'-thioadenosine phosphorylase / adenosine deaminase: lacc1 (102696282); adenosine deaminase CECR1: ada2 (102682174).
(5) Inosine <=> Hypoxanthine. Inosine + Orthophosphate <=> Hypoxanthine + alpha-D-Ribose 1-phosphate (R01863, EC 2.4.2.1). Catalysed by purine-nucleoside phosphorylase: pnp4b (102682246), pnp6 (102682268), 102685490, pnp4a (102690233); purine-nucleoside/S-methyl-5'-thioadenosine phosphorylase / adenosine deaminase: lacc1.
(6) Hypoxanthine <=> Xanthine. Hypoxanthine + NAD+ + H2O <=> Xanthine + NADH + H+ (R01768, EC 1.17.1.4). Catalysed by xanthine dehydrogenase/oxidase: xdh (102695048). Alternatively: Hypoxanthine + Oxygen + H2O <=> Xanthine + Hydrogen peroxide (R01769, EC 1.17.3.2). Catalysed by xanthine dehydrogenase/oxidase: xdh.
(7) Xanthine <=> Urate. Xanthine + NAD+ + H2O <=> Urate + NADH + H+ (R02103, EC 1.17.1.4). Catalysed by xanthine dehydrogenase/oxidase: xdh. Alternatively: Xanthine + H2O + Oxygen <=> Urate + Hydrogen peroxide (R02107, EC 1.17.3.2). Catalysed by xanthine dehydrogenase/oxidase: xdh.

## Deoxyribonucleotide biosynthesis, ADP/GDP/CDP/UDP => dATP/dGTP/dCTP/dUTP (module M00053, complete in this genome)
(1) ADP <=> dADP. dADP + Thioredoxin disulfide + H2O <=> Thioredoxin + ADP (R02017, EC 1.17.4.1). Catalysed by ribonucleoside-diphosphate reductase subunit M1: rrm1 (102699070); ribonucleoside-diphosphate reductase subunit M2: 102686879, rrm2 (102688895), rrm2b (102695604).
(2) dADP <=> dATP. ATP + dADP <=> ADP + dATP (R01137, EC 2.7.4.6). Catalysed by nucleoside-diphosphate kinase: nme4 (102682188), nme3 (102692966), 102694823, nme7 (102696534), nme6 (102698320); adenylate/nucleoside-diphosphate kinase: ak9 (102695246).
(3) New starting compound: GDP <=> dGDP. dGDP + Thioredoxin disulfide + H2O <=> GDP + Thioredoxin (R02019, EC 1.17.4.1). Catalysed by ribonucleoside-diphosphate reductase subunit M1: rrm1; ribonucleoside-diphosphate reductase subunit M2: 102686879, rrm2, rrm2b.
(4) dGDP <=> dGTP. ATP + dGDP <=> ADP + dGTP (R01857, EC 2.7.4.6). Catalysed by nucleoside-diphosphate kinase: nme4, nme3, 102694823, nme7, nme6; adenylate/nucleoside-diphosphate kinase: ak9.
